Glycerolipid metabolism - Staphylococcus aureus subsp. aureus 6850 (MSSA)
KEGG pathway saue00561
Organism: Staphylococcus aureus subsp. aureus 6850 (MSSA) (Prokaryotes > Bacteria > Bacilli > Staphylococcus)
Genes are placed on KEGG's reference pathway by orthology. The organism may not use every step.
Class: Metabolism > Lipid metabolism

Acylglycerol degradation (module M00098, partly present)
(1) Triacylglycerol => 1,2-Diacyl-sn-glycerol. Triacylglycerol + H2O <=> 1,2-Diacyl-sn-glycerol + Fatty acid (R02250, EC 3.1.1.3). Catalysed by triacylglycerol lipase: geh (RSAU_000266), lip (RSAU_002514).
(2) 1,2-Diacyl-sn-glycerol => 1-Acylglycerol. 1,2-Diacyl-sn-glycerol + H2O <=> 1-Acylglycerol + Fatty acid (R02687, EC 3.1.1.3). Catalysed by triacylglycerol lipase: geh, lip.
(3) 1-Acylglycerol => Glycerol. Reaction R01351. No gene is listed for this step.

Further reactions
1-Acyl-sn-glycerol 3-phosphate => Phosphatidate. Phosphatidate + CoA <=> 1-Acyl-sn-glycerol 3-phosphate + Acyl-CoA (R02241, EC 2.3.1.51). Catalysed by 1-acyl-sn-glycerol-3-phosphate acyltransferase: RSAU_001583.
Glycerol => sn-Glycerol 3-phosphate. ATP + Glycerol <=> ADP + sn-Glycerol 3-phosphate (R00847, EC 2.7.1.30). Catalysed by glycerol kinase: glpK (RSAU_001183).
Acyl phosphate + sn-Glycerol 3-phosphate => 1-Acyl-sn-glycerol 3-phosphate. Acyl phosphate + sn-Glycerol 3-phosphate <=> 1-Acyl-sn-glycerol 3-phosphate + Orthophosphate (R12241, EC 2.3.1.275). Catalysed by acyl phosphate:glycerol-3-phosphate acyltransferase: plsY (RSAU_001235).
1,2-Diacyl-sn-glycerol => Phosphatidate. ATP + 1,2-Diacyl-sn-glycerol <=> ADP + Phosphatidate (R02240, EC 2.7.1.107). Catalysed by diacylglycerol kinase (ATP): RSAU_001785.
1,2-Diacyl-sn-glycerol => 3-D-Glucosyl-1,2-diacylglycerol. UDP-glucose + 1,2-Diacyl-sn-glycerol <=> UDP + 3-D-Glucosyl-1,2-diacylglycerol (R02689, EC 2.4.1.315). Catalysed by processive 1,2-diacylglycerol beta-glucosyltransferase: ugtP (RSAU_000902).
3-D-Glucosyl-1,2-diacylglycerol => Diglucosyldiacylglycerol. 3-D-Glucosyl-1,2-diacylglycerol + UDP-glucose <=> Diglucosyldiacylglycerol + UDP (R04377, EC 2.4.1.315). Catalysed by processive 1,2-diacylglycerol beta-glucosyltransferase: ugtP.
Diglucosyldiacylglycerol => Glycerophosphoglycoglycerolipid. Phosphatidylglycerol + Diglucosyldiacylglycerol <=> 1,2-Diacyl-sn-glycerol + Glycerophosphoglycoglycerolipid (R05081, EC 2.7.8.20). Catalysed by lipoteichoic acid synthase: ltaS (RSAU_000693).
alpha-Kojibiosyldiacylglycerol => Glycerophosphoglycoglycerolipid. Phosphatidylglycerol + alpha-Kojibiosyldiacylglycerol <=> 1,2-Diacyl-sn-glycerol + Glycerophosphoglycoglycerolipid (R10849, EC 2.7.8.20). Catalysed by lipoteichoic acid synthase: ltaS.
Glycerone => Glycerone phosphate. Phosphoenolpyruvate + Glycerone <=> Pyruvate + Glycerone phosphate (R01012, EC 2.7.1.121). Catalysed by phosphoenolpyruvate---glycerone phosphotransferase subunit DhaK: dhaK (RSAU_000626); phosphoenolpyruvate---glycerone phosphotransferase subunit DhaL: dhaL (RSAU_000627); phosphoenolpyruvate---glycerone phosphotransferase subunit DhaM: dhaM (RSAU_000628).
D-Glyceraldehyde <=> D-Glycerate. D-Glyceraldehyde + NAD+ + H2O <=> D-Glycerate + NADH + H+ (R01752, EC 1.2.1.3). Catalysed by aldehyde dehydrogenase (NAD+): aldA1 (RSAU_000121), RSAU_001960.
D-Glycerate => 2-Phospho-D-glycerate. D-Glycerate + ATP <=> 2-Phospho-D-glycerate + ADP (R08572, EC 2.7.1.165). Catalysed by glycerate 2-kinase: glxK (RSAU_000717), RSAU_002272.
Acyl-[acyl-carrier protein] => Acyl phosphate. Acyl-[acyl-carrier protein] + Orthophosphate <=> Acyl phosphate + Acyl-carrier protein (R12240, EC 2.3.1.274). Catalysed by phosphate acyltransferase: plsX (RSAU_001111).
